# Nonribosomal peptide structures - Lactococcus lactis subsp. cremoris NZ9000
KEGG pathway lln01054
Organism: Lactococcus lactis subsp. cremoris NZ9000 (Prokaryotes > Bacteria > Bacilli > Lactococcus)
Projected from a reference pathway through KEGG orthologs, so not all of it need apply to this organism.
Class: Metabolism > Metabolism of terpenoids and polyketides

## Genes
* LLNZ_12935: aspartate racemase [K01779; EC 5.1.1.13]
